TBepi3256 (celawson87/reverseEcology): Folate biosynthesis
Organism: an organism or community that the file does not name
8 reactions and 4 genes.
The model file names no subsystems; reactions are grouped by the subsystem or pathway that their identifiers have in BiGG, VMH, KEGG or MetaCyc, so a group may be only a fragment of its pathway.

1. GTP 7,8-8,9-dihydrolase, EC 3.5.4.16
   H2O + GTP → Formamidopyrimidine nucleoside triphosphate  (cytosol)
   Genes: TBepi3256_CDS_286

2. Formamidopyrimidine nucleoside triphosphate 7,8-8,9-dihydrolase, EC 3.5.4.16
   H2O + Formamidopyrimidine nucleoside triphosphate ⇌ Formate + H+ + 2,5-Diaminopyrimidine nucleoside triphosphate  (cytosol)
   Genes: TBepi3256_CDS_286

3. GTP 7,8-8,9-dihydrolase, EC 3.5.4.16
   2,5-Diaminopyrimidine nucleoside triphosphate ⇌ 2,5-Diamino-6-(5'-triphosphoryl-3',4'-trihydroxy-2'-oxopentyl)- amino-4-oxopyrimidine  (cytosol)
   Genes: TBepi3256_CDS_286

4. 2-Amino-4-hydroxy-6-(erythro-1,2,3-trihydroxypropyl), EC 3.5.4.16
   2,5-Diamino-6-(5'-triphosphoryl-3',4'-trihydroxy-2'-oxopentyl)- amino-4-oxopyrimidine → H2O + 7,8-Dihydroneopterin 3'-triphosphate  (cytosol)
   Genes: TBepi3256_CDS_286

5. 2-Amino-4-hydroxy-6-hydroxymethyl-7,8-dihydropteridine:4-, EC 2.5.1.15
   ABEE + 6-hydroxymethyl dihydropterin ⇌ H2O + Dihydropteroate  (cytosol)
   Genes: TBepi3256_CDS_287

6. ATP:2-amino-4-hydroxy-6-hydroxymethyl-7,8-dihydropteridine, EC 2.7.6.3
   ATP + 6-hydroxymethyl dihydropterin ⇌ AMP + 2-Amino-4-hydroxy-6-hydroxymethyl-7-8-dihydropteridinediphosphate  (cytosol)
   Genes: TBepi3256_CDS_290

7. 2-Amino-4-hydroxy-6-hydroxymethyl-7,8-dihydropteridine-, EC 2.5.1.15
   ABEE + 2-Amino-4-hydroxy-6-hydroxymethyl-7-8-dihydropteridinediphosphate → PPi + Dihydropteroate  (cytosol)
   Genes: TBepi3256_CDS_287

8. chorismate:L-glutamine aminotransferase, EC 2.6.1.85
   L-Glutamine + Chorismate ⇌ L-Glutamate + ADC  (cytosol)
   Genes: TBepi3256_CDS_913 or TBepi3256_CDS_913

Genes: TBepi3256_CDS_286, TBepi3256_CDS_287, TBepi3256_CDS_290, TBepi3256_CDS_913